bin_003 (David-Lee86/min-com-choc): L-threonate degradation
Organism: an organism or community that the file does not name
4 reactions and 6 genes.

- L-threonate + NAD+ -> 2-dehydro-L-erythronate + NADH + H+ in the cytosol. RXN-18590, encoded by bin_003_contig3_497961_498869_-.
- 2-dehydro-L-erythronate <-> 3-dehydro-L-erythronate in the cytosol. RXN-18592, encoded by bin_003_contig3_495298_496077_-.
- ATP + 3-dehydro-L-erythronate -> ADP + 3-dehydro-4-phospho-L-erythronate + H+ in the cytosol. RXN-18595, encoded by (bin_003_contig3_496700_497593_-) or (bin_003_contig3_497626_497958_-).
- 3-dehydro-4-phospho-L-erythronate + H+ -> glycerone phosphate + CO2 in the cytosol. RXN-18588, encoded by (bin_003_contig10_460145_460759_-) or (bin_003_contig3_496077_496703_-).